AGORA2 Klebsiella pneumoniae UHKPC23, a genome-scale metabolic model of Klebsiella pneumoniae UHKPC23: subsystems with one or two reactions
Reactions are grouped by the subsystem they have in other AGORA2 strains.

Biosynthesis of 12-, 14- and 16-membered macrolides
1. 10-deoxymethymycin,reduced ferredoxin:oxygen oxidoreductase (methymycin-forming)
   10-Deoxymethymycin + H+ + NADPH + O2 -> H2O + Methymycin + NADP+  (cytoplasm)
   Genes: WP_004151384.1
2. 10-deoxymethymycin,reduced ferredoxin:oxygen oxidoreductase (neomethymycin-forming)
   10-Deoxymethymycin + H+ + NADPH + O2 -> H2O + NADP+ + Neomethymycin  (cytoplasm)
   Genes: WP_004151384.1

Polycyclic aromatic hydrocarbon degradation
1. Salicylate hydroxylase (EC 1.14.13.1)
   1-Hydroxy-2-naphthoate + 2 H+ + NADH + O2 -> 1,2-Naphthalenediol + CO2 + H2O + NAD+  (cytoplasm)
   Genes: HK30_RS09875
2. salicylate,NADH:oxygen oxidoreductase (1-hydroxylating, decarboxylating), EC 1.14.13.1
   H+ + NADH + O2 + Salicylic acid, o-Hydroxybenzoic acid -> Catechol + CO2 + H2O + NAD+  (cytoplasm)
   Genes: HK30_RS09875

Toluene degradation
1. (3S)-3-Hydroxyacyl-CoA:NAD+ oxidoreductase
   (Hydroxymethylphenyl)succinyl-CoA + NAD+ <-> Benzoylsuccinyl-CoA + H+ + NADH  (cytoplasm)
   Genes: HK30_RS00290 or WP_071526697.1 or HK30_RS07400 or HK30_RS18680
2. 4-Carboxymethyl-4-methylbut-2-en-1,4-olide methylmutase
   4-Methylmuconolactone <-> 3-Methylmuconolactone  (cytoplasm)
   Genes: WP_004151322.1

Carbon fixation pathways in prokaryotes
1. 3-Hydroxypropionyl-CoA hydro-lyase
   3-hydroxypropanoyl-CoA(4-) <-> H2O + acryloyl-CoA(4-)  (cytoplasm)
   Genes: HK30_RS00290 or HK30_RS07400 or WP_002911425.1 or HK30_RS13210

alpha-Linolenic acid metabolism
1. 8-[(1R,2R)-3-oxo-2-{(Z)-pent-2-enyl}cyclopentyl]octanoate:NADP+ 4-oxidoreductase
   8-[(1R,2R)-3-Oxo-2-{(Z)-pent-2-enyl}cyclopentyl]octanoate + NADP+ <-> 9(S),13(S)-12-Oxo-PDA + H+ + NADPH  (cytoplasm)
   Genes: WP_002902287.1

Tropane, piperidine and pyridine alkaloid biosynthesis
1. 2-Aminoadipate 6-semialdehyde, EC 1.2.1.31, 1.4.1.18
   L-allysine -> H2O + H+ + 1-piperideine-6-carboxylate  (cytoplasm)
   Genes: HK30_RS14805

Glycine, serine and threonine metabolism
1. 2-Aminobut-2-enoate aminohydrolase (spontaneous)
   2-Aminobut-2-enoate + H2O <-> 2-Oxobutanoate + Ammonium  (cytoplasm)
   Genes: HK30_RS13480

Phosphonate and phosphinate metabolism
1. 2 aminoethylphosphonate pyruvate transaminase, EC 2.6.1.37
   (2-Aminoethyl)phosphonate + Pyruvate -> L-alanine + Phosphonoacetaldehyde  (cytoplasm)
   Genes: HK30_RS19975

Ether lipid metabolism
1. Acyl-CoA:1-O-alk-1-enyl-glycero-3-phosphocholine 2-O-acyltransferase
   Acyl coenzyme A + 1-Alkenylglycerophosphocholine <-> Choline plasmalogen + CoA + H+  (cytoplasm)
   Genes: WP_002922462.1

Stilbene, coumarine and lignin synthesis
1. Beta-D-Glucosyl-2-Coumarinate Glucohydrolase, EC 3.2.1.21
   cis-beta-D-Glucosyl-2-hydroxycinnamate + H2O -> cis-2-coumarate + D-glucose + H+  (cytoplasm)
   Genes: HK30_RS04975

Atrazine degradation
1. biuret amidohydrolase
   Biuret + H2O <-> Allophanate + Ammonium  (cytoplasm)
   Genes: HK30_RS11145 or WP_002919144.1
2. Biuret amidohydrolase
   Biuret + H2O + H+ <-> CO2 + Ammonium + Urea  (cytoplasm)
   Genes: WP_002919144.1 or HK30_RS11145

Transport, extracellular
1. Benzamide diffusion extracellular to periplasm
   Benzamide [extracellular] <-> Benzamide [periplasm]

C5-branched dibasic acid metabolism
1. (3S)-citryl-CoA oxaloacetate-lyase (acetyl-CoA-forming)
   (3S)-Citryl-CoA <-> Acetyl-CoA + H+ + Oxaloacetate  (cytoplasm)
   Genes: WP_002900669.1 or HK30_RS01685

Oxidative phosphorylation
1. Cytochrome c peroxidase, EC 1.11.1.5
   2 Ferrocytochrome C + Hydrogen peroxide + 2 H+ -> 2 Ferricytochrome c + 2 H2O  (cytoplasm)
   Genes: WP_002904972.1
2. Inorganic Diphosphatase, EC 3.6.1.1
   H2O + Diphosphate -> H+ + 2 phosphate  (cytoplasm)
   Genes: WP_002886766.1 or HK30_RS07130 or HK30_RS07605 or WP_002916848.1

Cyanoamino acid metabolism
1. Cyanoglycoside glucohydrolase
   Cyanoglucoside + H2O <-> Cyanohydrin + D-glucose  (cytoplasm)
   Genes: HK30_RS04975
2. (Z)-phenylacetaldehyde-oxime hydro-lyase
   (Z)-Phenylacetaldehyde oxime <-> Benzyl cyanide + H2O  (cytoplasm)
   Genes: WP_002910887.1 or HK30_RS15370 or HK30_RS12910 or WP_002884943.1

Biosynthesis of siderophore group nonribosomal peptides
1. isochorismatase, EC 3.3.2.1
   H2O + Isochorismate -> 2,3-Dihydro-2,3-dihydroxybenzoate + Pyruvate  (cytoplasm)
   Genes: HK30_RS23765 or WP_002893884.1 or WP_002890202.1 or HK30_RS03900
2. 2,3-dihydro-2,3-dihydroxybenzoate dehydrogenase, EC 1.3.1.28
   2,3-Dihydro-2,3-dihydroxybenzoate + NAD+ <-> 2,3-Dihydroxybenzoate + H+ + NADH  (cytoplasm)
   Genes: HK30_RS23770

Nicotine degradation
1. 2,6-dihydroxypseudooxynicotine hydrolase
   2,6-Dihydroxypseudooxynicotine + H2O <-> 2,6-Dihydroxypyridine + 4-Methylaminobutyrate + H+  (cytoplasm)
   Genes: HK30_RS00825
2. 2,3-Dimethylmalate pyruvate-lyase
   2,3-Dimethylmalate <-> Propionate + Pyruvate  (cytoplasm)
   Genes: WP_002913098.1

Diterpenoid biosynthesis
1. (Gibberellin-9),2-oxoglutarate:oxygen oxidoreductase (3beta-hydroxylating)
   2-Oxoglutarate + Gibberellin A9 + O2 <-> CO2 + Gibberellin A4 + Succinate  (cytoplasm)
   Genes: WP_002890197.1
2. (Gibberellin-20),2-oxoglutarate:oxygen oxidoreductase (3beta-hydroxylating)
   2-Oxoglutarate + Gibberellin 20 + O2 -> CO2 + Gibberellin 1 + Succinate  (cytoplasm)
   Genes: WP_002890197.1

Heparan sulfate degradation
1. B-galactosidase (Lactulose)
   H2O + Lactulose -> D-Fructose + D-Galactose  (cytoplasm)
   Genes: 1284788.3.1456_12.peg or 1284788.3.2429_12.peg or 1284788.3.4452_16.peg

tRNA Charging
1. glutamyl-tRNA reductase, EC 1.2.1.70
   L-Glutamyl-tRNA(Glu) + H+ + NADPH -> L-Glutamate 1-semialdehyde + NADP+ + tRNA (Glu)  (cytoplasm)
   Genes: HK30_RS10305 or WP_002910404.1
2. Glutamyl-tRNA synthetase, EC 6.1.1.17
   ATP + L-glutamate + tRNA (Glu) -> AMP + L-Glutamyl-tRNA(Glu) + Diphosphate  (cytoplasm)
   Genes: HK30_RS00145

Inorganic ion metabolism
1. Hg:NADP+ oxidoreductase
   Mercury + NADP+ <-> H+ + Hg2+ + NADPH  (cytoplasm)
   Genes: HK30_RS00950

Xylene degradation
1. 2-Hydroxy-6-oxo-7-methylocta-2,4-dienoate acylhydrolase
   2-Hydroxy-6-oxo-7-methylocta-2,4-dienoate + H2O <-> H+ + Isobutyrate, 2-Methylpropanoate + 2-Oxopent-4-enoate  (cytoplasm)
   Genes: HK30_RS00825
2. 2-hydroxymuconic semi-aldehyde (m-xylene)
   Acetate + H+ + 2-Oxopent-4-enoate <-> 2-Hydroxy-6-oxo-hept-2,4-dienoate + H2O  (cytoplasm)
   Genes: HK30_RS00825

Glycosphingolipid metabolism
1. Beta-Galactosidase, EC 3.2.1.23
   gibberellin A1(1-) + H2O -> GA2 + D-Galactose  (cytoplasm)
   Genes: HK30_RS04475 or WP_002892001.1 or HK30_RS19445 or HK30_RS14570

Arachidonic acid metabolism
1. Glutathione Peroxidase, EC 1.11.1.9
   5(S)-HPETE(1-) + 2 Reduced glutathione -> 5(S)-HETE + Oxidized glutathione + H2O  (cytoplasm)
   Genes: WP_002901230.1 or WP_002909084.1 or HK30_RS05800

Histone phosphorylation
1. [Protein]-L-serine epimerase
   Protein serine <-> [Protein]-D-serine  (cytoplasm)
   Genes: HK30_RS11725 or WP_002883026.1
2. ATP:protein-L-histidine N(pi)-phosphotransferase
   ATP + Protein histidine -> ADP + H+ + Protein N-pros-phosphohistidine  (cytoplasm)
   Genes: WP_002913195.1 or HK30_RS00475 or HK30_RS12825

Limonene and pinene degradation
1. cis-2-Methyl-5-isopropylhexa-2,5-dienal dehydrogenase
   cis-2-Methyl-5-isopropylhexa-2,5-dienal + H2O + NAD+ <-> cis-2-Methyl-5-isopropylhexa-2,5-dienoic acid + 2 H+ + NADH  (cytoplasm)
   Genes: WP_002913227.1 or HK30_RS16505 or WP_002920570.1 or WP_004884666.1 or HK30_RS12615
2. trans-2-Methyl-5-isopropylhexa-2,5-dienal dehydrogenase
   H2O + NAD+ + trans-2-Methyl-5-isopropylhexa-2,5-dienal <-> 2 H+ + NADH + trans-2-Methyl-5-isopropylhexa-2,5-dienoic acid  (cytoplasm)
   Genes: HK30_RS12615 or WP_004884666.1 or WP_002913227.1 or HK30_RS16505 or WP_002920570.1

Primary amine metabolism
1. N-Methyl-2-oxoglutaramate methylamidohydrolase
   H2O + N-Methyl-2-oxoglutaramate <-> 2-Oxoglutarate + methylammonium  (cytoplasm)
   Genes: WP_004151874.1

D-Arginine and D-ornithine metabolism
1. Ornithine racemase
   Ornithine <-> D-ornithinium(1+)  (cytoplasm)
   Genes: HK30_RS00290 or HK30_RS07400

Oxalate metabolism
1. Oxalate:CoA ligase (AMP-forming), EC 6.2.1.8
   ATP + CoA + H+ + oxalate(2-) <-> AMP + oxalyl-CoA + Diphosphate  (cytoplasm)
   Genes: HK30_RS00855

Aminophosphonate metabolism
1. phosphonoacetaldehyde hydrolase, EC 3.11.1.1
   H2O + Phosphonoacetaldehyde -> Acetaldehyde + phosphate  (cytoplasm)
   Genes: WP_002923203.1 or HK30_RS19980

CoA catabolism
1. (R)-Pantetheine Amidohydrolase, EC 3.5.1.92
   H2O + pantetheine -> cysteaminium + (R)-Pantothenate  (cytoplasm)
   Genes: HK30_RS24960 or HK30_RS05480 or WP_002903056.1 or WP_002901538.1
2. ATP:Pantothenate 4-Phosphotransferase, EC 2.7.1.33
   N-[(R)-pantothenoyl]-L-cysteinate + ATP <-> N-((R)-4-Phosphopantothenoyl)-L-cysteine + ADP + H+  (cytoplasm)
   Genes: HK30_RS06635

Lipoate metabolism
1. RE1944, EC 2.3.1.65
   ATP + Lipoate <-> lipoyl-AMP(1-) + Diphosphate  (cytoplasm)
   Genes: HK30_RS26220 or HK30_RS25295 or HK30_RS25290

Phosphatidylinositol phosphate metabolism
1. RE3270C
   H2O + 1-phosphatidyl-1D-myo-inositol 3-phosphate(3-) <-> 1-phosphatidyl-1D-myo-inositol(1-) + phosphate  (cytoplasm)
   Genes: WP_004140335.1

Carbon fixation in photosynthetic organisms
1. Sedoheptulose 1,7-bisphosphate 1-phosphohydrolase
   H2O + Sedoheptulose 1,7-bisphosphate -> phosphate + Sedoheptulose 7-phosphate  (cytoplasm)
   Genes: HK30_RS06810

Isoquinoline alkaloid biosynthesis
1. S-Adenosyl-L-methionine:unsaturated-phospholipid methyltransferase
   S-Adenosyl-L-methionine + Phospholipid olefinic fatty acid <-> S-Adenosyl-L-homocysteine + H+ + Phospholipid methylene fatty acid  (cytoplasm)
   Genes: HK30_RS07345

Bile acid synthesis
1. Alcohol Dehydrogenase Bile Acid Biosynthesis
   NAD+ + 5beta-cholestane-3alpha,7alpha,26-triol <-> H+ + NADH + 3alpha,7alpha-dihydroxy-5beta-cholestan-26-al  (cytoplasm)
   Genes: HK30_RS15690 or HK30_RS14435 or HK30_RS05640 or WP_002901258.1 or WP_004151585.1 or HK30_RS0127165 or HK30_RS07615 or WP_002886990.1 or WP_002901714.1 or HK30_RS08795 or WP_002904422.1 or WP_004151164.1 or WP_004151427.1 or HK30_RS15580